Exchange/demand reaction in Streptococcus agalactiae GB00874
Subsystem of AGORA2 Streptococcus agalactiae GB00874, a genome-scale metabolic model of Streptococcus agalactiae GB00874, version 2.01. It holds 481 reactions and 126 genes.

1. Demand for ATP, Cytosolic
   ATP + H2O -> ADP + H+ + phosphate  (cytosol)

2. DNA replication
   -> DNA replication  (cytosol)
   Genes: SAG0343_RS118725 and (SAG0343_RS120475 or WP_000221690.1) and SAG0343_RS120350 and SAG0343_RS115110 and SAG0343_RS114720 and SAG0343_RS117165 and (QOR44_RS07790 or SAG0343_RS120470) and SAG0343_RS112045 and (WP_000609586.1 or SAG0343_RS113370 or SAG0343_RS119940 or WP_000609374.1 or SAG0343_RS113365) and unknown gene and SAG0343_RS120565 and SAG0343_RS116360 and SAG0343_RS115010 and (dnaA or SAG0343_RS118730) and SAG0343_RS115310 and (SAG0343_RS121185 or WP_000734872.1 or WP_000161120.1) and (QOR44_RS03030 or gyrB or SAG0343_RS116920) and (WP_000246611.1 or SAG0343_RS111775) and SAG0343_RS112040 and SAG0343_RS113070 and unknown gene and SAG0343_RS115615 and (SAG0343_RS114625 or WP_001152975.1)

3. Protein biosynthesis
   -> Protein biosynthesis  (cytosol)
   Genes: SAG0343_RS113545 and SAG0343_RS118940 and SAG0343_RS114470 and SAG0343_RS113175 and (fmt or SAG0343_RS116365) and SAG0343_RS116575 and SAG0343_RS119600 and SAG0343_RS112365 and SAG0343_RS116615 and SAG0343_RS119575 and SAG0343_RS116530 and SAG0343_RS120125 and SAG0343_RS116540 and SAG0343_RS116585 and SAG0343_RS121480 and SAG0343_RS116610 and SAG0343_RS116520 and SAG0343_RS116535 and SAG0343_RS116495 and SAG0343_RS114915 and SAG0343_RS112435 and unknown gene and SAG0343_RS120635 and SAG0343_RS116140 and SAG0343_RS115680 and SAG0343_RS118785 and SAG0343_RS119315 and (SAG0343_RS119320 or SAG0343_RS112095) and SAG0343_RS115490 and SAG0343_RS116565 and SAG0343_RS121470 and SAG0343_RS119935 and SAG0343_RS113220 and (SAG0343_RS118680 or WP_000282854.1) and unknown gene and SAG0343_RS116605 and SAG0343_RS113250 and SAG0343_RS112125 and SAG0343_RS121410 and SAG0343_RS120135 and SAG0343_RS121800 and SAG0343_RS121405 and SAG0343_RS116580 and SAG0343_RS121175 and SAG0343_RS119310 and SAG0343_RS116525 and SAG0343_RS114350 and SAG0343_RS119285 and SAG0343_RS114355 and SAG0343_RS117075 and SAG0343_RS116600 and SAG0343_RS116480 and SAG0343_RS114905 and SAG0343_RS116150 and SAG0343_RS112780 and SAG0343_RS115200 and SAG0343_RS119545 and SAG0343_RS119305 and SAG0343_RS116560 and SAG0343_RS112975 and SAG0343_RS116570 and SAG0343_RS114675 and SAG0343_RS121795 and SAG0343_RS118925 and SAG0343_RS116550 and SAG0343_RS120130 and SAG0343_RS116490 and SAG0343_RS116590 and SAG0343_RS116595 and SAG0343_RS121530 and (SAG0343_RS114275 or SAG0343_RS116545) and SAG0343_RS119945 and SAG0343_RS116555 and SAG0343_RS118075 and SAG0343_RS120790 and SAG0343_RS116515 and SAG0343_RS119550

4. RNA transcription
   -> RNA transcription  (cytosol)
   Genes: SAG0343_RS121555 and SAG0343_RS115620 and SAG0343_RS115635 and SAG0343_RS115640 and SAG0343_RS121620 and unknown genes and SAG0343_RS118190 and SAG0343_RS117085 and SAG0343_RS117090 and SAG0343_RS116485 and (SAG0343_RS118335 or WP_000754611.1) and (SAG0343_RS121190 or rpoD)

Boundary reactions, cytosol, leaves the system: 5-deoxyribose; 5-Methylthio-D-ribose; Hydroquinone; Sodium; Biotin; 5-Deoxyadenosine; teichuronic acid (GlcA + GalNac, 45 repeating unit).

Boundary reactions, cytosol, both ways: 4,5-dihydroxy-2,3-pentanedione; Produced biomass; Peptidoglycan polymer (n-1 subunits); Sulfur.

Boundary reactions, extracellular space, both ways: 1-hydroxy S-ibuprofen; 1-hydroxy S-ibuprofen-glucuronide; 1-OH-midazolam-glucuronide; 1-OH-midazolam; meso-2,6-Diaminoheptanedioate; 2-hydroxy-atorvastatin-acid / ortho-hydroxy-atorvastatin acid; 2-hydroxy-atorvastatin-acyl-glucuronide; 2-hydroxy-atorvastatin-lactone / ortho-hydroxy-atorvastatin lactone; 2-hydroxy-atorvastatin-lactone-glucuronide; 2-hydroxy-S-ibuprofen; 2-hydroxy S-ibuprofen-glucuronide; 2-Hydroxycarbamazepine; 2-Hydroxy Carbamazepine Glucuronide; 2-Hydroxymetronidazole; 2-Hydroxymetronidazole Glucuronide; 3-hydroxy S-ibuprofen; 3-hydroxy S-ibuprofen-glucuronide; 3-methoxy-acetaminophen; 3-Hydroxycarbamazepine; 3-Hydroxy Carbamazepine Glucuronide; 3-Hydroxydesloratadine; 3-Hydroxydesloratadine Glucuronide; 3-Hydroxy N-Desethylamiodarone (3-Hydroxy_MDEA) (M8); 3-Hydroxy N-Desethylamiodarone Glucuronide (3-Hydroxy_MDEA_Glc) (M15); 3-Hydroxymorphinan; 3-Hydroxymorphinan O-Glucuronide; 4-Amino-5-hydroxymethyl-2-methylpyrimidine; 4-Dehydroxytempol; 4-Dehydroxytempol 1-O-Glucuronide; 4-OH-midazolam-glucuronide; 4-Hydroxydiclofenac; 4-Hydroxydiclofenac Glucuronide; 4-Hydroxybenzyl Ketoprofen; 4-Hydroxybenzyl Ketoprofen Glucuronide; 4-Hydroxy Levamisole (M1); 4-Hydroxy Levamisole Glucuronide; 4-Hydroxymethamphetamine; 4-Hydroxymethamphetamine Glucuronide; 4-Hydroxypropanolol; 4-Hydroxypropranolol Glucuronide; 4-Hydroxytriazolam; 4-Hydroxy Triazolam Glucuronide; 4-Hydroxyvoriconazole; 4-Hydroxyvoriconazole Glucuronide; 4-OH-midazolam; 5-Hydroxy-Sulfapyridine; 5-Hydroxy-Sulfapyridine-O-Glucuronide; 5-hydroxy-fluvastatin; 5-hydroxy-fluvastatin-glucuronide; 6-beta-OH-gliclazide; 6-beta-OH-gliclazide-glucuronide; 6-hydroxy-fluvastatin; 6-hydroxy-fluvastatin-glucuronide; 7-Aminoclonazepam; 7-beta-OH-gliclazide; 7-beta-OH-gliclazide-glucuronide; 7-hydroxy-Efavirenz; 7-hydroxy-Efavirenz Glucuronide; 8,14-Dihydroxyefavirenz; 8,14-Dihydroxyefavirenz Glucuronide; 8-hydroxy-Efavirenz; 8-hydroxy-Efavirenz Glucuronide; chenodeoxycholate; N-Hydroxylated Phenacetin; N-Hydroxylated Phenacetin Glucuronide; R-6-Hydroxywarfarin; R-6-Hydroxywarfarin Glucuronate; R-7-Hydroxywarfarin; R-7-Hydroxy Warfarin Glucuronate; R-8-Hydroxywarfarin; R-8-Hydroxywarfarin Glucuronate; S-4-Hydroxywarfarin; S-4-Hydroxywarfarin Glucuronate; S-6-Hydroxywarfarin; S-6-Hydroxywarfarin Glucuronate; Acetate; Acetyl 4-Aminobenzoylglycine; Acetyl 4-Aminobenzoylglycine Glucuronide; Acetaldehyde; N-acetyl-D-glucosamine; acetaminophen/ paracetamol; Acetaminophen Glucuronide; Acetaminophen glucuronide; N-acetylneuraminate; (R)-Acetoin; Adenine; Adenosylcobalamin; L-alanine; L-alanyl-L-aspartate; L-alanyl-L-glutamine; L-alanyl-L-glutamate; L-alanylglycine; L-alanyl-L-histidine; L-alanyl-L-leucine; L-alanyl-L-threonine; 4-Hydroxyalprazolam; 4-Hydroxyalprazolam Glucuronide; Alpha-Hydroxyalprazolam; Alpha-Hydroxyalprazolam Glucuronide; Desmethylalfentanil (AM14); Desmethylalfentanil Glucuronide (AM14 Glucuronide); AM1c (cyclosporine); AM1c-glucuronide (cyclosporine); N-(4-Hydroxyphenyl)Propanamide (AM5); N-(4-Hydroxyphenyl)Propanamide Glucuronide (AM5 Glucuronide); Desmethylnoralfentanil (AM6); Desmethylnoralfentanil Glucuronide (AM6 Glucuronide); Amiodarone; Carboxylamiodarone (M12); Carboxylamiodarone Glucuronide (M19); Amiodarone Glucuronide (M16); 4-Aminobenzoylglycine; 4-Aminobenzoylglycine Glucuronide; Oxidation Product Of M3 M6; Amantadine M6 Glucuronide; 7-Amino Nitrozepam; L-arabinose; Arbutin; L-arginine; Arsenobetaine; L-asparagine; L-aspartate; atorvastatin-acid; atorvastatin-acyl-glucuronide / G2; atorvastatin-ether-glucuronide -G1; atorvastatin-lactone; atorvastatin-lactone-ether-glucuronide / G3; (Bis-(P-Hydroxyphenyl)-Pyridyl-2-Methane; Bis-(P-Hydroxy-Phenyl)-Pyridyl-2-Methane Glucuronide; BILR 355; BILR M10; BILR M12; BILR M14; BILR M15; BILR M16; BILR M7; Bosentan; Bosentan Glucuronide; Biotin; benzoate; Benzoic Acid Glucuronide; calcium(2+); S-carboxy ibuprofen; S-carboxy ibuprofen glucuronide; Carbamazepine; Carbamazepine Glucuronide; Cadmium; CD6168; CD6168 Glucuronide; cellobiose.

Boundary reactions, extracellular space, both ways: L-cysteinylglycine; Chloramphenicol; Chloramphenicol 3-Glucuronide; Choline; Cholate; Choline sulfate; Citrate; Chloride; Celecoxib; Carboxycelecoxib; Carboxycelecoxib Glucuronide; Celecoxib Glucuronide; Clopidogrel Carboxylic Acid; Clopidogrel Acyl-Beta-D-Glucuronide; Carbon dioxide; Co2+; L-Carnitine; cerivastatin-M1; cerivastatin-M23; crotonobetaine; Cu2+; cerivastatin-M1-glucuronide; cerivastatin-M23-glucuronide; L-cysteine; Clonazepam; Deaminated Amiodarone (M5); Deaminated Amiodarone Glucuronide (M14); Diclofenac; Diclofenac Acyl Glucuronide; deoxycholic acid; Di-N-Desethylamiodarone (DDEA); Di-N-Desethylamiodarone Glucuronide Conjugate (DDEA_Glc); Desmethylastemizole; Desmethylastemozole Glucuronide; Gemcitabine; 2,2-Difluorodeoxyuridine; glycochenodeoxycholate; 1,4-Dihydroxy-2-naphthoate; Diacetyl; Digoxin; Digoxin 16-Glucuronide; Deleobuvir; Deleobuvir Glucuronide; 5-O-Desmethyl Donepezil; 6-O-Desmethyldonepezil; Donepezil Metabolite M11; Donepezil Metabolite M12; Donepezil Metabolite M13; Donepezil Metabolite M14; Donepezil Metabolite M9; Etravarine Dihydroxylated (M4, M5, M6); Etravarine Dihydroxylated Glucuronide; Dihydroxyvoriconazole; Dihydroxyvoriconazole Glucuronide; 2-deoxy-D-ribose; Dextrorphan; Dextrorphan O-Glucuronide; Efavirenz; Efavirenz Glucuronide; Eltrombopag; Eltrombopag Glucuronide (M2); Eltrombopag M3 (Glucuronide Conjugate); Eltrombopag M4 (Glucuronide Conjugate); Estradiol c; 17beta-estradiol 3-glucosiduronic acid; Estriol c; 16-Glucuronide-estriol; Estrone cytosol; estrone 3-glucosiduronic acid; Ethanol; Ezetimibe; Ezetimibe Glucuronide; Fe2+; Fe3+; Ferrichrome; Folate; Formate; D-Fructose; fluvastatin; fluvstatin-glucuronide; des-isopropyl-dihydro-fluvastatin-tetranor; des-isopropyl-dihydro-fluvastatin-tetranor-glucuronide; D-Galactose; galactitol; D-Glucosamine; gamma-butyrobetaine; glycolaldehyde; glycocholate; glucuronide-conjugate of 3-methoxy-acetaminophen; D-glucose; D-glucuronate; L-glutamine; Galantamine; Galantamine Glucuronide; L-glutamate; Glycine; Glycyl-L-asparagine; Glycyl-L-aspartate; glycine betaine; Glycerol; Glycerol 3-phosphate; Gly-Cys; Glycyl-L-glutamine; Glycyl-L-glutamate; Glycylleucine; Glycyl-L-methionine; Glycylphenylalanine; Glycylproline; Glycyl-L-tyrosine; Gemfibrozil; Gemfibrozil 1-O-Beta-Glucuronide; Gemfibrozil M1 (4-Ring Hydroxylated Metabolite); Gemfibrozil M2 (Benzyl Alcohol Metabolite); Gemfibrozil M3 (Benzoic Acid Metabolite); M3 Glucuronide; M2 Glucuronide; M1 Glucuronide; glucuronide-thiomethyl-acetaminophen conjugate; proton; Water; Hydrogen sulfide; L-histidine; Hesperetin; Hesperetin 3,7-Diglucuronide; Hesperetin 3-O-Glucuronide (Aglycone Of Hesperidin); Hesperetin 3-O-Sulfate; Hesperetin 3-O-Glucuronide 7-Sulfate; Hesperetin 7-O-Glucuronide (Aglycone Of Hesperidin); Hesperetin 7-O-Sulfate; Hesperetin 7-O-Glucuronide 3-Sulfate; ibuprofen-S; ibuprofen acyl glucuronide; L-isoleucine; Indomethacin; Indomethacin Glucuronide; Indinavir; Indanyl Glucuronide M1; Isosorbide 5-Mononitrate; Isosorbide 5-Mononitrate 2-Beta-D-Glucuronide; potassium; Ketoprofen (2-(3-Benzoylphenyl)Propionic Acid); Ketoprofen Glucuronide; D-lactate; L-lactate; L-leucine; Losartan-E3174/ losartan-M6; Losartan; Losartan-N1-glucuronide; Losartan-M4 (glucuronide derivative); Losartan-N2-glucuronide / Losartan-M7.

Boundary reactions, extracellular space, both ways: L-lysine; Maltose; Maltohexaose; maltotriose; D-Mannose; Midazolam; Midazolam Glucuronide; Midazolam-Glucuronide; D-Methionine; L-methionine; L-methionyl-L-alanine; L-methionine-R-sulfoxide; L-Methionine Sulfoxide; magnesium; Misonidazole; Misonidazole Glucuronide; Mn2+; D-Mannitol; Menaquinone 7; Menaquinone 8; Morphine; Morphine 3-Glucuronide; Morphine 6-Glucuronide; Metronidazole; Metronidazole Beta-D-Glucuronide; Sodium; Nicotinate; Nitrosochloramphenicol; Ammonium; Nisoldipine (M5); Nisoldipine (M5) Glucuronide; Norverapamil; Norverapamil Glucuronide; Nitrazepam, Benzalin, Neozepam; O2; O-Desmethylepigalantamine; O-Desmethylepigalantamine Glucuronide; O-Desmethylgalantamine; O-Desmethylgalantamine Glucuronide; Etravarine Monohydroxylated (M1, M2, M3); Etravarine Monohydroxylated Glucuronide (M7); P-Hydroxyphenobarbital; Phenobarbital O-Glucuronide; Ornithine; L-phenylalanine; Protoheme; p-hydroxyphenylpropionic acid; 3-(3-Hydroxyphenyl)Propionate Glucuronide; Phenacetin Glucuronide; hydrogenphosphate; (R)-Pantothenate; L-proline; Probenecid; Probenecid Acyl Beta-D-Glucuronide; Prontosil; Prontosil Glucuronide; Propranolol; Propranolol Glucuronide; Paroxetine Mi; Paroxetine Mii; Paroxetine Mii Glucuronide; Paroxetine Mi Glucuronide; Putrescine; pitavastatin; pitavastatin-glucuronide; pullulan (n=1200 repeat units, alpha-1,4 and alph-1,6 bounds); pravastatin; pravastatin glucuronide; Ubiquinone-8; R406; Lactam N-Glucuronide Of R406; R529; Glucuronide R529; Regorafenib; regorafenib-N-ß-glucuronide; Repaglinide; Repaglinide Acyl-Beta-D-Glucuronide; D-ribose; Riboflavin; SKF 104557 (N-Despropyl Ropinirole); SKF 104557 Carbamyl Glucuronide; SKF 96990; SKF 96990 Glucuronide; Hydroxy Ropinirole; SKF 89124 Glucuronide; rosuvastatin; rosuvastatin-glucuronide; Salicin; Sb-611855 (Intermediate Of M3); Sb_Y (Intermediate Of M4); D-glucitol; SCH 488128; SCH 57871; SCH 57871 Glucuronide; L-serine; Nw 1689 (N-Dealkylated Safinamide); Nw 1689 Acyl Glucuronide; Sulfathiazole; Sulfathiazole Glucuronide; simvastatin-acyl-glucuronide; 2-Sulfamoylacetylphenol; 2-Sulfamoylacetylphenol Glucuronide; simvastatin dihydroxy acid form; SN-38; SN38 glucuronide; sulfate; Spermidine; Sulfinpyrazone; Sulfinpyrazone Glucuronide; Sulfinpyrazone Sulfone; Sulfinpyrazone Sulfone Glucuronide; Sitagliptin; Sitagliptin M3 (Ether Glucuronide Conjugate Of A Hydroxylated Derivative); Sitagliptin M4 (N-Carbomyl Glucuronide Conjugate); Succinate; Sucrose; N-(2-Methyl-3-Chlorophenyl)-Anthranilic Acid; Taurine; taurocholate; taurochenodeoxycholate; Taurodeoxycholic acid; Troglitazone; Troglitazone Glucuronide; Thiamin; L-threonine; thiomethyl-sulphoxide-conjugate-acetaminophen; Tolfenamic Acid; Tolfenamic Acid 1A; Tolfenamic Acid 1B; Tolfenamic Acid 1X; Tolfenamic Acid 2; Tolfenamic Acid 2A; Tolfenamic Acid 3; Tolfenamic Acid 4; N-(2-Hydroxymethyl-3-Chlorophenyl)-Anthranilic Acid; N-(2-Hydroxymethyl-3-Chloro-4-Hydroxyphenyl)-Anthranilic Acid; N-(2-Formyl-3-Chlorophenyl) Anthranilic Acid; N-(2-Methyl-3- Chloro-4-Hydroxyphenyl)-Anthranilic Acid; Tolfenamic Acid M4A; N-(2-Methyl-3-Chloro-5-Hydroxyphenyl)-Anthranilic Acid; Tolfenamic Acid M5A; Tolfenamic Acid M5B; N-(2-Carboxy-3-Chlorophenyl)-Anthranilic Acid; N-(2-Methyl-3-Chloro-4-Metoxyphenyl)-Anthranilic Acid; Telmisartan; Telmisartan Glucuronide; thiomethyl-conjugate-acetaminophen; Tolcapone; Tolcapone N-Acetyl Amino Metabolite; Tolcapone N-Acetyl Amino Glucuronide.

Boundary reactions, extracellular space, both ways: Tolcapone Amine Derivative; Tolcapone Amine Glucuronide; Tolcapone 3-Beta-D-Glucuronide; Tempol 1-O-Glucuronide And 4-O-Glucoside; Tempol 4-O-Glucoside; Tempol 4-O-Glucuronide; Tempol Hydroxylamine; Trehalose; L-tryptophan; thiomethyl-sulphoxide-acetaminophen-glucuronide; L-tyrosine; uracil; Urea; L-valine; Xanthine; Zinc.